Sulfur metabolism in Azospirillum brasilense
Subsystem of KBase model GCF_001315015.1, a genome-scale metabolic model of Azospirillum brasilense. It holds 3 reactions and 2 genes.
The model file names no subsystems; reactions are grouped by the subsystem or pathway that their identifiers have in BiGG, VMH, KEGG or MetaCyc, so a group may be only a fragment of its pathway.

1. AMP,sulfite:thioredoxin-disulfide oxidoreductase(adenosine-5'-phosphosulfate-forming), EC 1.8.4.10
   APS + trdrd => AMP + H+ + Sulfite + trdox  (cytosol)
   Genes: AMK58_RS08200

2. hydrogen-sulfide:NADP+ oxidoreductase, EC 1.8.1.2, 1.8.2.2
   3 H2O + 3 NADP + H2S <=> 3 NADPH + 3 H+ + Sulfite  (cytosol)
   Genes: AMK58_RS08220

3. adenosine 3',5'-bisphosphate,sulfite:oxidized-thioredoxin oxidoreductase (3'-phosphoadenosine-5'-phosphosulfate -forming), EC 1.8.4.8
   3-phosphoadenylylsulfate + trdrd => Adenosine 3-5-bisphosphate + H+ + Sulfite + trdox  (cytosol)
   Genes: AMK58_RS08200

Genes: AMK58_RS08200, AMK58_RS08220